# De Novo Triacylglycerol Biosynthesis TG(20:3(5Z,8Z,11Z)/20:4(8Z,11Z,14Z,17Z)/24:1(15Z)) (SMP0067893, PW068903)

Organism: Mus musculus
Category: Metabolic

## Summary
A triglyceride (TG, triacylglycerol, TAG, or triacylglyceride) is an ester derived from glycerol and three fatty acids. Triglycerides are the main constituents of body fat in humans and other animals, as well as vegetable fat. They are also present in the blood to enable the bidirectional transference of adipose fat and blood glucose from the liver, and are a major component of human skin oils (Wikipedia). De novo biosynthesis of triglycerides is also known as the phosphatidic acid pathway, and it is mainly associated with the liver and adipose tissue. All membrane-localized enzymes are coloured dark green in the image. First, dihydroxyacetone phosphate (or glycerone phosphate) from glycolysis is used by the cytosolic enzyme glycerol-3-phosphate dehydrogenase [NAD(+)] to synthesize sn-glycerol 3-phosphate. Second, the mitochondrial outer membrane enzyme glycerol-3-phosphate acyltransferase esterifies an acyl-group to the sn-1 position of sn-glycerol 3-phosphate to form 1-acyl-sn-glycerol 3-phosphate (lysophosphatidic acid or LPA). The next three steps are localized to the endoplasmic reticulum membrane. The enzyme 1-acyl-sn-glycerol-3-phosphate acyltransferase converts LPA into phosphatidic acid (1,2-diacyl-sn-glycerol 3-phosphate) by esterifying an acyl-group to the sn-2 position of the glycerol backbone. Next, magnesium-dependent phosphatidate phosphatase catalyzes the conversion of phosphatidic acid into diacylglycerol. Last, the enzyme diacylglycerol O-acyltransferase synthesizes triacylglycerol from diacylglycerol and a fatty acyl-CoA.

## Proteins
Diacylglycerol O-acyltransferase 1 (Dgat1, Q9Z2A7); Glycerol-3-phosphate acyltransferase 1, mitochondrial (Gpam, Q61586); Phosphatidate phosphatase LPIN1 (Lpin1, Q91ZP3); 1-acyl-sn-glycerol-3-phosphate acyltransferase beta (Agpat2, Q8K3K7); Glycerol-3-phosphate dehydrogenase [NAD(+)], cytoplasmic (Gpd1, P13707)

## Metabolites
Coenzyme A; DG(20:3(5Z,8Z,11Z)/20:4(8Z,11Z,14Z,17Z)/0:0); Dihydroxyacetone phosphate; Eicosatetraenoyl-CoA; Glycerol 3-phosphate; Hydrogen Ion; LPA(20:3(5Z,8Z,11Z)/0:0); Meadoyl-CoA; NAD; NADH; Nervonoyl-CoA; PA(20:3(5Z,8Z,11Z)/20:4(8Z,11Z,14Z,17Z)); Phosphate; TG(20:3(5Z,8Z,11Z)/20:4(8Z,11Z,14Z,17Z)/24:1(15Z)); Water

## Reactions
1. NADH + Dihydroxyacetone phosphate + Hydrogen Ion => NAD + Glycerol 3-phosphate; catalysed by Glycerol-3-phosphate dehydrogenase [NAD(+)], cytoplasmic (Gpd1)
2. Meadoyl-CoA + Glycerol 3-phosphate => Coenzyme A + LPA(20:3(5Z,8Z,11Z)/0:0); catalysed by Glycerol-3-phosphate acyltransferase 1, mitochondrial (Gpam)
3. Transport: LPA(20:3(5Z,8Z,11Z)/0:0) [Mitochondrial Outer Membrane] => LPA(20:3(5Z,8Z,11Z)/0:0) [Endoplasmic Reticulum Membrane]
4. LPA(20:3(5Z,8Z,11Z)/0:0) + Eicosatetraenoyl-CoA => Coenzyme A + PA(20:3(5Z,8Z,11Z)/20:4(8Z,11Z,14Z,17Z)); catalysed by 1-acyl-sn-glycerol-3-phosphate acyltransferase beta (Agpat2)
5. Water + PA(20:3(5Z,8Z,11Z)/20:4(8Z,11Z,14Z,17Z)) => DG(20:3(5Z,8Z,11Z)/20:4(8Z,11Z,14Z,17Z)/0:0) + Phosphate; catalysed by Phosphatidate phosphatase LPIN1 (Lpin1)
6. Nervonoyl-CoA + DG(20:3(5Z,8Z,11Z)/20:4(8Z,11Z,14Z,17Z)/0:0) => Coenzyme A + TG(20:3(5Z,8Z,11Z)/20:4(8Z,11Z,14Z,17Z)/24:1(15Z)); catalysed by Diacylglycerol O-acyltransferase 1 (Dgat1)

## Linked pathways
Glycolysis via Dihydroxyacetone phosphate